NAD salvage pathway I (PNC VI cycle) in an organism or community that the file does not name
Subsystem of output_orthofinder_from_HS (PaulineGHG/aucomana), a genome-scale metabolic model of an organism or community that the file does not name. It holds 5 reactions and 5 genes.

1. NADH pyrophosphatase (NADPYROPHOSPHAT-RXN)
   NAD+ + H2O -> AMP + β-nicotinamide D-ribonucleotide + 2 H+  (cytosol)
   Genes: ECIAI1_4211

2. pyrazinamidase/nicotinamidase (NICOTINAMID-RXN)
   nicotinamide + H2O -> ammonium + nicotinate  (cytosol)
   Genes: ECIAI1_1831

3. nicotinate phosphoribosyltransferase (NICOTINATEPRIBOSYLTRANS-RXN)
   nicotinate + ATP + 5-phospho-α-D-ribose 1-diphosphate + H2O -> β-nicotinate D-ribonucleotide + diphosphate + ADP + phosphate  (cytosol)
   Genes: ECIAI1_0972

4. nicotinate (nicotinamide) nucleotide adenylyltransferase (NICONUCADENYLYLTRAN-RXN)
   ATP + H+ + β-nicotinate D-ribonucleotide -> nicotinate adenine dinucleotide + diphosphate  (cytosol)
   Genes: ECIAI1_0623

5. NAD+ synthetase (NAD-SYNTH-NH3-RXN)
   nicotinate adenine dinucleotide + ammonium + ATP -> H+ + AMP + diphosphate + NAD+  (cytosol)
   Genes: ECIAI1_1801